Starch and sucrose metabolism in an organism or community that the file does not name
Subsystem of AA5 (Toepfer-Lab/C7-maize-syncom), a genome-scale metabolic model of an organism or community that the file does not name. It holds 8 reactions and 6 genes.
The model file names no subsystems; reactions are grouped by the subsystem or pathway that their identifiers have in BiGG, VMH, KEGG or MetaCyc, so a group may be only a fragment of its pathway.

reaction | equation | compartment | EC | gene rule | PMID
BGLA: Beta-glucosidase | Cellobiose + H2O <=> 2 D-Glucose | cytosol | 3.2.1.21, 3.2.1.74 | WP_079242384.1 or WP_409993851.1 | -
MAL6PG: Maltose 6  phosphate glucosidase | H2O + Maltose 6'-phosphate <=> D-Glucose 6-phosphate + D-Glucose | cytosol | 3.2.1.122 | - | -
GLCS3_1: Glycogen synthase  ADPGlc   4 units | 4 ADPglucose => 4 ADP + Glycogen 4 units linear glucan + 4 H+ | cytosol | - | - | -
GLBRAN3: 1 4 alpha glucan branching enzyme  glyg4n   bglyg4n | Glycogen 4 units linear glucan => Branching glycogen 4 units | cytosol | - | WP_079241888.1 | -
GLDBRAN3: Glycogen debranching enzyme  bglyg4n   glyg4n | Branching glycogen 4 units => Glycogen 4 units linear glucan | cytosol | - | - | -
ISOAML: Isoamylase | Branching glycogen 4 units + H2O => Maltotetraose | cytosol | - | - | -
MALT: Alpha glucosidase | H2O + Maltose => 2 D-Glucose | cytosol | 3.2.1.20 | WP_079240301.1 or WP_079241163.1 | -
PEPA: MNXR86162 | Maltose + Phosphate => H2O + Maltose 6'-phosphate | cytosol | - | WP_079240210.1 | -

Genes: WP_079242384.1, WP_409993851.1, WP_079241888.1, WP_079240301.1, WP_079241163.1, WP_079240210.1